Lysine biosynthesis in an organism or community that the file does not name
Subsystem of aa_id (SysBioChalmers/nomenclature-toolbox), a genome-scale metabolic model of an organism or community that the file does not name. It holds 7 reactions and 6 genes.
The model file names no subsystems; reactions are grouped by the subsystem or pathway that their identifiers have in BiGG, VMH, KEGG or MetaCyc, so a group may be only a fragment of its pathway.

1. N6-Acetyl-LL-2,6-diaminoheptanedioate amidohydrolase (rxn01972_c0), EC 3.5.1.47
   H2O + N-acetyl-LL-2,6-diaminopimelate <-> Acetate + LL-2,6-Diaminopimelate  (cytosol)
   Genes: kb|g.84.peg.458

2. LL-2,6-Diaminoheptanedioate 2-epimerase (rxn01974_c0), EC 5.1.1.7
   LL-2,6-Diaminopimelate <-> meso-2,6-Diaminopimelate  (cytosol)
   Genes: kb|g.84.peg.1048

3. UDP-N-acetylmuramoyl-L-alanyl-D-glutamate:meso-2,6- (rxn02011_c0), EC 6.3.2.13
   ATP + meso-2,6-Diaminopimelate + UDP-N-acetylmuramoyl-L-alanyl-D-glutamate -> H+ + ADP + Phosphate + UDP-N-acetylmuramoyl-L-alanyl-D-gamma-glutamyl-meso-2-6-diaminopimelate  (cytosol)
   Genes: kb|g.84.peg.1149

4. UDP-N-acetylmuramoyl-L-alanyl-D-glutamyl-meso-2,6- (rxn03164_c0), EC 6.3.2.10, 6.3.2.15
   ATP + UDP-N-acetylmuramoyl-L-alanyl-D-gamma-glutamyl-meso-2-6-diaminopimelate + Ala-Ala -> H+ + ADP + Phosphate + UDP-N-acetylmuramoyl-L-alanyl-D-glutamyl-6-carboxy-L-lysyl-D-alanyl- D-alanine  (cytosol)
   Genes: kb|g.84.peg.1549

5. meso-2,6-Diaminoheptanedioate carboxy-lyase (rxn00313_c0), EC 4.1.1.20
   H+ + meso-2,6-Diaminopimelate <-> CO2 + L-Lysine  (cytosol)
   Genes: kb|g.84.peg.1145

6. rxn03012 (rxn03012_c0), EC 3.5.99.-
   L-2-Amino-6-oxopimelate -> H+ + H2O + tetrahydrodipicolinate  (cytosol)
   Genes: unknown gene

7. Acetyl-CoA:L-2,3,4,5-tetrahydrodipicolinate N2-acetyltransferase (rxn03030_c0), EC 2.3.1.89
   Acetyl-CoA + H2O + tetrahydrodipicolinate <-> CoA + L-2-Acetamido-6-oxopimelate  (cytosol)
   Genes: kb|g.84.peg.687